One subsystem of GCM_P1_P5 (itsamit/GCM), a genome-scale metabolic model of an organism or community that the file does not name: 10 reactions and 22 genes.
The model file names no subsystems; reactions are grouped by the subsystem or pathway that their identifiers have in BiGG, VMH, KEGG or MetaCyc, so a group may be only a fragment of its pathway.

reaction | equation | compartment | EC | gene rule | PMID
chenodeoxycholoyltaurine amidohydrolase | Taurochenodeoxycholate + H2O ⇌ Taurine + Chenodiol | c0bsp | 3.5.1.24, 3.5.1.74 | fig|6666666.1000596.peg.873 or fig|6666666.1000596.peg.2966 or fig|6666666.1000596.peg.3970 or fig|6666666.1000596.peg.4523 or fig|6666666.1000596.peg.4217 or fig|6666666.1000596.peg.948 or fig|6666666.1000596.peg.4395 or fig|6666666.1000596.peg.2835 or fig|6666666.1000596.peg.3181 or fig|6666666.1000596.peg.2303 or fig|6666666.1000596.peg.3515 or fig|6666666.1000596.peg.810 or fig|6666666.1000596.peg.4192 or fig|6666666.1000596.peg.3270 or fig|6666666.1000596.peg.223 or fig|6666666.1000596.peg.748 or fig|6666666.1000596.peg.3785 | -
Taurocholate amidohydrolase | Taurocholate + H2O ⇌ Taurine + Cholate | c0bsp | 3.5.1.24 | fig|6666666.1000596.peg.2835 or fig|6666666.1000596.peg.948 or fig|6666666.1000596.peg.4395 or fig|6666666.1000596.peg.4217 or fig|6666666.1000596.peg.3970 or fig|6666666.1000596.peg.4523 or fig|6666666.1000596.peg.2966 or fig|6666666.1000596.peg.873 or fig|6666666.1000596.peg.3785 or fig|6666666.1000596.peg.748 or fig|6666666.1000596.peg.223 or fig|6666666.1000596.peg.3270 or fig|6666666.1000596.peg.4192 or fig|6666666.1000596.peg.3515 or fig|6666666.1000596.peg.810 or fig|6666666.1000596.peg.2303 or fig|6666666.1000596.peg.3181 | -
choloyl-CoA hydrolase | Choloyl-CoA + H2O ⇌ Cholate + CoA + 2 H+ | c0bsp | 3.1.2.27 | fig|6666666.1000596.peg.4264 | -
Glycocholate amidohydrolase | Glycocholate + H2O ⇌ Glycine + Cholate | c0bsp | 3.5.1.24 | fig|6666666.1000596.peg.3270 or fig|6666666.1000596.peg.4192 or fig|6666666.1000596.peg.3515 or fig|6666666.1000596.peg.810 or fig|6666666.1000596.peg.2303 or fig|6666666.1000596.peg.3181 or fig|6666666.1000596.peg.3785 or fig|6666666.1000596.peg.748 or fig|6666666.1000596.peg.223 or fig|6666666.1000596.peg.4217 or fig|6666666.1000596.peg.3970 or fig|6666666.1000596.peg.4523 or fig|6666666.1000596.peg.2966 or fig|6666666.1000596.peg.873 or fig|6666666.1000596.peg.2835 or fig|6666666.1000596.peg.948 or fig|6666666.1000596.peg.4395 | -
Glycochenodeoxycholate amidohydrolase | Glycochenodeoxycholate + H2O ⇌ Glycine + Chenodiol | c0bsp | 3.5.1.24 | fig|6666666.1000596.peg.2303 or fig|6666666.1000596.peg.3181 or fig|6666666.1000596.peg.3270 or fig|6666666.1000596.peg.4192 or fig|6666666.1000596.peg.3515 or fig|6666666.1000596.peg.810 or fig|6666666.1000596.peg.223 or fig|6666666.1000596.peg.748 or fig|6666666.1000596.peg.3785 or fig|6666666.1000596.peg.3970 or fig|6666666.1000596.peg.4523 or fig|6666666.1000596.peg.2966 or fig|6666666.1000596.peg.873 or fig|6666666.1000596.peg.4217 or fig|6666666.1000596.peg.948 or fig|6666666.1000596.peg.4395 or fig|6666666.1000596.peg.2835 | -
3alpha 7alpha 12alpha 24 tetrahydroxy 5beta cholestanoyl CoA NAD plus oxidoreductase | 3alpha,7alpha,12alpha,24-Tetrahydroxy-5beta-cholestanoyl-CoA + NAD ⇌ 3alpha,7alpha,12alpha-Trihydroxy-5beta-24-oxocholestanoyl-CoA + NADH + H+ | c0bsp | 1.1.1.35 | fig|6666666.1000596.peg.3846 | -
3alpha 7alpha 24 trihydroxy 5beta cholestanoyl CoA NAD plus oxidoreductase | 3alpha,7alpha,24-Trihydroxy-5beta-cholestanoyl-CoA + NAD ⇌ 3alpha,7alpha-Dihydroxy-5beta-24-oxocholestanoyl-CoA + NADH + H+ | c0bsp | 1.1.1.35 | fig|6666666.1000596.peg.3846 | -
choloyl-CoA hydrolase | Choloyl-CoA + H2O ⇌ Cholate + CoA + 2 H+ | c0ml | 3.1.2.27 | fig|6666666.1000594.peg.579 | -
3alpha 7alpha 12alpha 24 tetrahydroxy 5beta cholestanoyl CoA NAD plus oxidoreductase | 3alpha,7alpha,12alpha,24-Tetrahydroxy-5beta-cholestanoyl-CoA + NAD ⇌ 3alpha,7alpha,12alpha-Trihydroxy-5beta-24-oxocholestanoyl-CoA + NADH + H+ | c0ml | 1.1.1.35 | fig|6666666.1000594.peg.1243 or fig|6666666.1000594.peg.1985 | -
3alpha 7alpha 24 trihydroxy 5beta cholestanoyl CoA NAD plus oxidoreductase | 3alpha,7alpha,24-Trihydroxy-5beta-cholestanoyl-CoA + NAD ⇌ 3alpha,7alpha-Dihydroxy-5beta-24-oxocholestanoyl-CoA + NADH + H+ | c0ml | 1.1.1.35 | fig|6666666.1000594.peg.1243 or fig|6666666.1000594.peg.1985 | -

Genes: fig|6666666.1000596.peg.873, fig|6666666.1000596.peg.2966, fig|6666666.1000596.peg.3970, fig|6666666.1000596.peg.4523, fig|6666666.1000596.peg.4217, fig|6666666.1000596.peg.948, fig|6666666.1000596.peg.4395, fig|6666666.1000596.peg.2835, fig|6666666.1000596.peg.3181, fig|6666666.1000596.peg.2303, fig|6666666.1000596.peg.3515, fig|6666666.1000596.peg.810, fig|6666666.1000596.peg.4192, fig|6666666.1000596.peg.3270, fig|6666666.1000596.peg.223, fig|6666666.1000596.peg.748, fig|6666666.1000596.peg.3785, fig|6666666.1000596.peg.4264, fig|6666666.1000596.peg.3846, fig|6666666.1000594.peg.579, fig|6666666.1000594.peg.1243, fig|6666666.1000594.peg.1985

Subsystem: Primary bile acid biosynthesis